Path2Models BMID000000141363: Arginine and proline metabolism
Organism: Rubrivivax gelatinosus (strain NBRC 100245 / IL144)
47 reactions and 38 genes.
The model assigns no subsystems; reactions are grouped by the KEGG pathway of their KEGG reaction, so a group may be only a fragment of its pathway. Arrows are two-way because the pipeline did not curate directions.

- 2 H(+) + carbamoyl phosphate(2-) + ADP ⇌ CO(2) + NH4(+) + ATP in the intracellular. ATP:carbamate phosphotransferase (EC 2.7.2.2), encoded by RGE_08870. KEGG R00150.
- 2 H(+) + urea + H2O ⇌ CO(2) + 2 NH4(+) in the intracellular. Urea amidohydrolase (EC 3.5.1.5), encoded by RGE_40070 or RGE_40080 or RGE_40090. KEGG R00131.
- CO(2) + succinate(2-) + trans-4-hydroxy-L-proline zwitterion ⇌ L-proline + 2-oxoglutarate + dioxygen in the intracellular. L-Proline,2-oxoglutarate:oxygen oxidoreductase (4-hydroxylating) (EC 1.14.11.-, 1.14.11.2, 1.14.11.29), encoded by RGE_13160. KEGG R01252.
- H2O + NAD(+) + L-glutamate ⇌ H(+) + NADH(2-) + NH4(+) + 2-oxoglutarate in the intracellular. L-glutamate:NAD+ oxidoreductase (deaminating) (EC 1.4.1.2, 1.4.1.3, 1.4.1.4), encoded by RGE_00870 or RGE_08290 or RGE_30830. KEGG R00243.
- H2O + NADP(+) + L-glutamate ⇌ H(+) + NH4(+) + 2-oxoglutarate + NADPH in the intracellular. L-Glutamate:NADP+ oxidoreductase (deaminating) (EC 1.4.1.13, 1.4.1.2, 1.4.1.3, 1.4.1.4), encoded by RGE_00870 or RGE_08290 or RGE_30830. KEGG R00248.
- L-ornithinium(1+) + 2-oxoglutarate ⇌ L-glutamic 5-semialdehyde zwitterion + L-glutamate in the intracellular. L-Ornithine:2-oxo-acid aminotransferase (EC 2.6.1.13), encoded by RGE_14870. KEGG R00667.
- H2O + L-glutamic 5-semialdehyde zwitterion + NAD(+) ⇌ 2 H(+) + NADH(2-) + L-glutamate in the intracellular. L-Glutamate 5-semialdehyde:NAD+ oxidoreductase (EC 1.5.1.12), encoded by RGE_00830. KEGG R00245.
- H(+) + L-glutamine zwitterion + ADP + phosphate ⇌ NH4(+) + ATP + L-glutamate in the intracellular. L-Glutamate:ammonia ligase (ADP-forming) (EC 6.3.1.2), encoded by RGE_14370 or RGE_26250 or RGE_26330. KEGG R00253.
- 2 H2O + (S)-1-pyrroline-5-carboxylate + NAD(+) ⇌ H(+) + NADH(2-) + L-glutamate in the intracellular. (S)-1-pyrroline-5-carboxylate:NAD+ oxidoreductase (EC 1.5.1.-, 1.5.1.12), encoded by RGE_00830. KEGG R00707.
- 2 H2O + (S)-1-pyrroline-5-carboxylate + NADP(+) ⇌ H(+) + NADPH + L-glutamate in the intracellular. (S)-1-pyrroline-5-carboxylate:NADP+ oxidoreductase (EC 1.5.1.12), encoded by RGE_00830. KEGG R00708.
- H(+) + CoA + N-acetyl-L-glutamate(2-) ⇌ acetyl-CoA(4-) + L-glutamate in the intracellular. acetyl-CoA:L-glutamate N-acetyltransferase (EC 2.1.4.1, 2.3.1.1), encoded by RGE_10570 or RGE_26990. KEGG R00259.
- L-ornithinium(1+) + N-acetyl-L-glutamate(2-) ⇌ N(2)-acetyl-L-ornithine zwitterion + L-glutamate in the intracellular. N2-Acetyl-L-ornithine:L-glutamate N-acetyltransferase (EC 2.3.1.35), encoded by RGE_10570 or RGE_13650. KEGG R02282.
- H2O + N(2)-acetyl-L-ornithine zwitterion ⇌ L-ornithinium(1+) + acetate in the intracellular. N2-Acetyl-L-ornithine amidohydrolase (EC 3.5.1.14, 3.5.1.16), encoded by RGE_13650 or RGE_10570. KEGG R00669.
- H2O + L-argininium(1+) ⇌ L-ornithinium(1+) + urea in the intracellular. L-Arginine amidinohydrolase (EC 3.5.3.1), encoded by RGE_20600 or RGE_37670. KEGG R00551.
- H2O + agmatinium(2+) ⇌ urea + putrescine in the intracellular. Agmatine amidinohydrolase (EC 3.5.3.11), encoded by RGE_26190. KEGG R01157.
- putrescine + pyruvate ⇌ L-alanine zwitterion + 4-ammoniobutanal in the intracellular. putrescine:pyruvate aminotransferase (EC 2.6.1.-), encoded by RGE_26260. KEGG R08714.
- H2O + 4-ammoniobutanal + NADP(+) ⇌ 2 H(+) + 4-aminobutanoate + NADPH in the intracellular. 4-Aminobutyraldehyde:NAD+ oxidoreductase (EC 1.2.1.3), encoded by RGE_35630. KEGG R01986.
- H2O + 4-ammoniobutanal + NAD(+) ⇌ 2 H(+) + NADH(2-) + 4-aminobutanoate in the intracellular. 4-aminobutanal:NAD+ 1-oxidoreductase (EC 1.2.1.-, 1.2.1.19, 1.2.1.3), encoded by RGE_35630. KEGG R02549.
- H(+) + H(+) + NADH(2-) + (S)-1-pyrroline-5-carboxylate ⇌ L-proline + NAD(+) in the intracellular. L-Proline:NAD+ 5-oxidoreductase (EC 1.5.1.2, 1.5.99.8), encoded by RGE_00970 or RGE_00830. KEGG R01248.
- H(+) + H(+) + NADH(2-) + 1-pyrroline-3-hydroxy-5-carboxylate ⇌ NAD(+) + trans-4-hydroxy-L-proline zwitterion in the intracellular. trans-4-Hydroxy-L-proline:NAD+ 5-oxidoreductase (EC 1.5.1.12, 1.5.1.2), encoded by RGE_00970. KEGG R03291.
- H(+) + H(+) + NADPH + 1-pyrroline-3-hydroxy-5-carboxylate ⇌ NADP(+) + trans-4-hydroxy-L-proline zwitterion in the intracellular. trans-4-Hydroxy-L-proline:NADP+ 5-oxidoreductase (EC 1.5.1.12, 1.5.1.2), encoded by RGE_00970. KEGG R03293.
- H(+) + FADH2 + 1-pyrroline-3-hydroxy-5-carboxylate ⇌ trans-4-hydroxy-L-proline zwitterion + FAD in the intracellular. trans-4-Hydroxy-L-proline:(acceptor) oxidoreductase (EC 1.5.-.-, 1.5.1.12, 1.5.99.8), encoded by RGE_00970. KEGG R03295.
- H(+) + N-acetyl-L-gamma-glutamyl phosphate(3-) + NADPH ⇌ 2-acetamido-5-oxopentanoate + NADP(+) + phosphate in the intracellular. N-acetyl-L-glutamate-5-semialdehyde:NADP+ 5-oxidoreductase (phosphrylating) (EC 1.2.1.38), encoded by RGE_00600. KEGG R03443.
- 2 H(+) + (S)-1-pyrroline-5-carboxylate + NADPH ⇌ L-proline + NADP(+) in the intracellular. L-Proline:NADP+ 5-oxidoreductase (EC 1.5.1.2), encoded by RGE_00970 or RGE_00830. KEGG R01251.
- 2 H2O + NADP(+) + 1-pyrroline-3-hydroxy-5-carboxylate ⇌ H(+) + 4-hydroxy-L-glutamate(1-) + NADPH in the intracellular. L-1-Pyrroline-3-hydroxy-5-carboxylate:NADP+ oxidoreductase (EC 1.5.1.12), encoded by RGE_00830. KEGG R04445.
- 2 H2O + NAD(+) + 1-pyrroline-3-hydroxy-5-carboxylate ⇌ H(+) + NADH(2-) + 4-hydroxy-L-glutamate(1-) in the intracellular. L-1-Pyrroline-3-hydroxy-5-carboxylate:NAD+ oxidoreductase (EC 1.5.1.-, 1.5.1.12), encoded by RGE_00830. KEGG R04444.
- H2O + L-4-hydroxyglutamate semialdehyde + NAD(+) ⇌ 2 H(+) + NADH(2-) + 4-hydroxy-L-glutamate(1-) in the intracellular. L-erythro-4-Hydroxyglutamate:NAD+ oxidoreductase (EC 1.5.1.12, 1.5.99.8), encoded by RGE_00830. KEGG R05051.
- 2-oxoglutarate + 4-hydroxy-L-glutamate(1-) ⇌ L-glutamate + D-4-hydroxy-2-oxoglutarate in the intracellular. L-erythro-4-hydroxyglutamate:2-oxoglutarate aminotransferase (EC 2.6.1.1, 2.6.1.23), encoded by RGE_30830 or RGE_44090. KEGG R05052.
- 4-hydroxy-L-glutamate(1-) + oxaloacetate ⇌ D-4-hydroxy-2-oxoglutarate + D-aspartate(1-) in the intracellular. D-Aspartate:2-oxoglutarate aminotransferase (EC 2.6.1.21), encoded by RGE_44090 or RGE_30830. KEGG R05053.
- pyruvate + glyoxylate ⇌ D-4-hydroxy-2-oxoglutarate in the intracellular. D-4-Hydroxy-2-oxoglutarate glyoxylate-lyase (EC 4.1.1.3, 4.1.2.14, 4.1.3.16), encoded by RGE_11560 or RGE_34460. KEGG R00471.
- ATP + L-glutamate ⇌ L-gamma-glutamyl phosphate(2-) + ADP in the intracellular. ATP:L-glutamate 5-phosphotransferase (EC 2.7.2.11), encoded by RGE_42520. KEGG R00239.
- H(+) + L-gamma-glutamyl phosphate(2-) + NADPH ⇌ L-glutamic 5-semialdehyde zwitterion + NADP(+) + phosphate in the intracellular. L-glutamate-5-semialdehyde:NADP+ 5-oxidoreductase (phosphorylating) (EC 1.2.1.41), encoded by RGE_44680. KEGG R03313.
- H2O + L-glutamine zwitterion ⇌ NH4(+) + L-glutamate in the intracellular. L-Glutamine amidohydrolase (EC 1.4.1.13, 1.4.7.1, 3.5.1.2, 3.5.1.38, 4.3.3.6, 6.3.5.4, 6.3.5.5), encoded by RGE_14370 or RGE_26250 or RGE_26330. KEGG R00256.
- H2O + 4-guanidiniumylbutanamide(1+) ⇌ 4-guanidinobutanoic acid zwitterion + NH4(+) in the intracellular. 4-Guanidinobutanamide amidohydrolase (EC 3.5.1.4), encoded by RGE_07010 or RGE_46080. KEGG R03180.
- gamma-L-glutamylputrescinium(1+) + H2O + dioxygen ⇌ gamma-glutamyl-gamma-aminobutyraldehyde + NH4(+) + hydrogen peroxide in the intracellular. R07415 (EC 1.4.3.-), encoded by RGE_26230. KEGG R07415.
- H(+) + creatinine + H2O ⇌ NH4(+) + N-methylhydantoin in the intracellular. Creatinine iminohydrolase (EC 3.5.4.1, 3.5.4.21), encoded by RGE_45440. KEGG R02922.
- 3 H(+) + carbamoyl phosphate(2-) + 2 ADP + phosphate ⇌ CO(2) + NH4(+) + H2O + 2 ATP in the intracellular. Carbon-dioxide:ammonia ligase (ADP-forming,carbamate-phosphorylating) (EC 6.3.4.16), encoded by RGE_08870. KEGG R00149.
- H(+) + L-argininium(1+) ⇌ CO(2) + agmatinium(2+) in the intracellular. L-arginine carboxy-lyase (agmatine-forming) (EC 4.1.1.19), encoded by RGE_28290. KEGG R00566.
- 2 H(+) + NADH(2-) + 4-acetamidobutanoate ⇌ 4-acetamidobutanal + H2O + NAD(+) in the intracellular. N4-Acetylaminobutanal:NAD+ oxidoreductase (EC 1.2.1.3), encoded by RGE_35630. KEGG R05050.
- H(+) + AH2 + (S)-1-pyrroline-5-carboxylate ⇌ L-proline + an oxidized electron acceptor in the intracellular. L-proline:(acceptor) oxidoreductase (EC 1.5.99.8), encoded by RGE_00830 or RGE_00970. KEGG R01253.
- AH2 + propane-1,3-diamine + 4-ammoniobutanal ⇌ spermidine(3+) + H2O + an oxidized electron acceptor in the intracellular. Spermidine:(acceptor) oxidoreductase (EC 1.5.99.6), encoded by RGE_05530. KEGG R01915.
- hydrogen peroxide + propane-1,3-diamine + 4-ammoniobutanal ⇌ spermidine(3+) + H2O + dioxygen in the intracellular. spermidine:(acceptor) oxidoreductase (EC 1.5.3.14, 1.5.99.6), encoded by RGE_05530. KEGG R01914.
- H2O + a peptide ⇌ L-proline + a peptide in the intracellular. R00135 (EC 3.4.11.5), encoded by RGE_40510. KEGG R00135.
- H2O + N-acetyl-L-citrullinate ⇌ L-citrulline zwitterion + acetate in the intracellular. N-acetyl-L-citrulline amidohydrolase (EC 3.5.1.16, 3.5.1.-), encoded by RGE_13650. KEGG R09107.
- H(+) + diphosphate(3-) + AMP + (N(omega)-L-arginino)succinate(1-) ⇌ L-citrulline zwitterion + ATP + L-aspartate(1-) in the intracellular. L-Citrulline:L-aspartate ligase (AMP-forming) (EC 6.3.4.5), encoded by RGE_11760. KEGG R01954.
- L-argininium(1+) + fumarate(2-) ⇌ (N(omega)-L-arginino)succinate(1-) in the intracellular. 2-(Nomega-L-arginino)succinate arginine-lyase (fumarate-forming) (EC 4.3.2.1), encoded by RGE_36510. KEGG R01086.
- ATP + N-acetyl-L-glutamate(2-) ⇌ N-acetyl-L-gamma-glutamyl phosphate(3-) + ADP in the intracellular. ATP:N-acetyl-L-glutamate 5-phosphotransferase (EC 2.7.2.8), encoded by RGE_10290. KEGG R02649.

Genes: RGE_40070, RGE_40080, RGE_40090, RGE_08870, RGE_11760, RGE_36510, RGE_00870, RGE_08290, RGE_30830, RGE_14370, RGE_26250, RGE_26330, RGE_00830, RGE_20600, RGE_37670, RGE_10570, RGE_26990, RGE_10290, RGE_00600, RGE_13650, RGE_14870, RGE_00970, RGE_40510, RGE_13160, RGE_44090, RGE_11560, RGE_34460, RGE_07010, RGE_46080, RGE_28290, RGE_26190, RGE_42520, RGE_44680, RGE_26230, RGE_26260, RGE_35630, RGE_05530, RGE_45440